Generated by homology with MetaCyc database (JunGeng/Microbiota-D3): dTDP-3-acetamido-alpha-D-fucose biosynthesis
Organism: Parabacteroides distasonis ATCC 8503
4 reactions and 6 genes.

reaction | equation | compartment | EC | gene rule | PMID
DTDPGLUCOSEPP-RXN: glucose-1-phosphate thymidylyltransferase;dTDP-glucose pyrophosphorylase | alpha-D-glucopyranose 1-phosphate + H+ + dTTP → dTDP-alpha-D-glucose + diphosphate | system | 2.7.7.24 | WP_008772418.1 | -
DTDPGLUCDEHYDRAT-RXN: dTDP-glucose 4,6-dehydratase;dTDP-D-glucose 4,6-dehydratase;dTDP-glucose-4,6-dehydratase | dTDP-alpha-D-glucose → dTDP-4-dehydro-6-deoxy-alpha-D-glucopyranose + H2O | system | 4.2.1.46 | WP_005854971.1 or WP_012056093.1 | -
RXN-12839: dTDP-6-deoxy-3,4-keto-hexulose isomerase | dTDP-4-dehydro-6-deoxy-alpha-D-glucopyranose → dTDP-3-dehydro-6-deoxy-alpha-D-galactopyranose | system | 5.3.2.3 | WP_012056094.1 or WP_012056095.1 | -
RXN-12811: dTDP-3-amino-3,6-dideoxy-alpha-D-galactopyranose transaminase | 2-oxoglutarate + dTDP-3-amino-3,6-dideoxy-alpha-D-galactopyranose ⇌ dTDP-3-dehydro-6-deoxy-alpha-D-galactopyranose + L-glutamate | system | 2.6.1.90 | WP_012056097.1 | -

Genes: WP_008772418.1, WP_005854971.1, WP_012056093.1, WP_012056094.1, WP_012056095.1, WP_012056097.1